Path2Models BMID000000140529: Tropane, piperidine and pyridine alkaloid biosynthesis
Organism: Nitrosomonas sp. AL212
2 reactions and 5 genes.
The model assigns no subsystems; reactions are grouped by the KEGG pathway of their KEGG reaction, so a group may be only a fragment of its pathway. Arrows are two-way because the pipeline did not curate directions.

- 2-oxoglutarate + L-phenylalanine <=> keto-phenylpyruvate + L-glutamate in the intracellular. L-Phenylalanine:2-oxoglutarate aminotransferase (EC 2.6.1.1, 2.6.1.24, 2.6.1.42, 2.6.1.5, 2.6.1.57, 2.6.1.58, 2.6.1.60, 2.6.1.7, 2.6.1.9), encoded by NAL212_0817 or NAL212_1121 or NAL212_1544 or MetaCyc_GHZ8_1402_MONOMER or MetaCyc_GHZ8_1469_MONOMER.
- pyruvate + L-phenylalanine <=> keto-phenylpyruvate + L-alanine zwitterion in the intracellular. L-phenylalanine:pyruvate aminotransferase (EC 2.6.1.58), encoded by NAL212_0817 or NAL212_1121 or NAL212_1544.